bin22.fa_assembly.RAST.mdl (vicru93/Community-scale-metabolic-modelling-in-AD): Valine, leucine and isoleucine biosynthesis
Organism: an organism or community that the file does not name
14 reactions and 24 genes.
The model file names no subsystems; reactions are grouped by the subsystem or pathway that their identifiers have in BiGG, VMH, KEGG or MetaCyc, so a group may be only a fragment of its pathway.

1. L-Valine:pyruvate aminotransferase, EC 2.6.1.66
   Pyruvate + L-Valine <=> L-Alanine + 3-Methyl-2-oxobutanoate  (cytosol)
   Genes: bin22.fa_assembly.RAST.CDS.1210 and bin22.fa_assembly.RAST.CDS.1210_mRNA
   Rhea 22915; KEGG R01215; MetaNetX MNXR105217

2. acetyl-CoA:3-methyl-2-oxobutanoate C-acetyltransferase (thioester-hydrolysing, carboxymethyl-forming), EC 2.3.3.13, 4.1.3.12
   H2O + Acetyl-CoA + 3-Methyl-2-oxobutanoate => CoA + H+ + 2-Isopropylmalate  (cytosol)
   Genes: bin22.fa_assembly.RAST.CDS.2014 and bin22.fa_assembly.RAST.CDS.2014_mRNA
   Rhea 21527, 21525; KEGG R01213; MetaNetX MNXR132738, MNXR100879

3. 2-Isopropylmalate hydro-lyase, EC 4.2.1.33
   2-Isopropylmalate <=> H2O + 2-Isopropylmaleate  (cytosol)
   Genes: (bin22.fa_assembly.RAST.CDS.607 and bin22.fa_assembly.RAST.CDS.2012_mRNA and bin22.fa_assembly.RAST.CDS.607_mRNA and bin22.fa_assembly.RAST.CDS.2012) or (bin22.fa_assembly.RAST.CDS.966_mRNA and bin22.fa_assembly.RAST.CDS.2013_mRNA and bin22.fa_assembly.RAST.CDS.2013 and bin22.fa_assembly.RAST.CDS.966)
   Rhea 16296; KEGG R03968; MetaNetX MNXR100826, MNXR132709

4. 3-Isopropylmalate hydro-lyase, EC 4.2.1.33
   3-Isopropylmalate <=> H2O + 2-Isopropylmaleate  (cytosol)
   Genes: bin22.fa_assembly.RAST.CDS.966 and bin22.fa_assembly.RAST.CDS.2012_mRNA and bin22.fa_assembly.RAST.CDS.2012 and bin22.fa_assembly.RAST.CDS.607 and bin22.fa_assembly.RAST.CDS.966_mRNA and bin22.fa_assembly.RAST.CDS.2013_mRNA and bin22.fa_assembly.RAST.CDS.607_mRNA and bin22.fa_assembly.RAST.CDS.2013
   Rhea 10678; KEGG R04001; MetaNetX MNXR100827, MNXR141683

5. 3-Isopropylmalate:NAD+ oxidoreductase, EC 1.1.1.85
   NAD + 3-Isopropylmalate <=> NADH + H+ + 2-isopropyl-3-oxosuccinate  (cytosol)
   Genes: bin22.fa_assembly.RAST.CDS.608 and bin22.fa_assembly.RAST.CDS.362 and bin22.fa_assembly.RAST.CDS.362_mRNA and bin22.fa_assembly.RAST.CDS.608_mRNA
   Rhea 10895; KEGG R04426; MetaNetX MNXR100878, MNXR142034

6. 2-Oxo-4-methyl-3-carboxypentanoate decarboxylation
   H+ + 2-isopropyl-3-oxosuccinate => CO2 + 4MOP  (cytosol)
   Rhea 25079, 25081; KEGG R01652; MetaNetX MNXR102180

7. (2R,3S)-3-methylmalate:NAD+ oxidoreductase, EC 1.1.1.85
   NADH + CO2 + 2-Oxobutyrate <=> NAD + D-erythro-3-Methylmalate  (cytosol)
   Genes: bin22.fa_assembly.RAST.CDS.608 and bin22.fa_assembly.RAST.CDS.362 and bin22.fa_assembly.RAST.CDS.362_mRNA and bin22.fa_assembly.RAST.CDS.608_mRNA
   Rhea 32718; KEGG R00994; MetaNetX MNXR106779

8. rxn05109, EC 2.3.1.182
   H2O + Pyruvate + Acetyl-CoA => CoA + H+ + D-Citramalate  (cytosol)
   Genes: bin22.fa_assembly.RAST.CDS.609 and bin22.fa_assembly.RAST.CDS.609_mRNA
   Rhea 19048; KEGG R07399; MetaNetX MNXR111048

9. pyruvate:2-oxobutanoate acetaldehydetransferase (decarboxylating), EC 2.2.1.6
   Pyruvate + H+ + 2-Oxobutyrate => CO2 + 2-Aceto-2-hydroxybutanoate  (cytosol)
   Genes: bin22.fa_assembly.RAST.CDS.2129 and bin22.fa_assembly.RAST.CDS.2129_mRNA
   Rhea 27655, 27657; KEGG R08648; MetaNetX MNXR95260, MNXR135723

10. (S)-2-Aceto-2-hydroxybutanoate:NADP+ oxidoreductase (isomerizing), EC 1.1.1.86, 5.4.99.3
   2-Aceto-2-hydroxybutanoate => (R)-3-Hydroxy-3-methyl-2-oxopentanoate  (cytosol)
   Rhea 25407; KEGG R05069; MetaNetX MNXR100903, MNXR134507

11. (R)-2,3-Dihydroxy-3-methylpentanoate:NADP+ oxidoreductase (isomerizing), EC 1.1.1.86
   NADPH + H+ + (R)-3-Hydroxy-3-methyl-2-oxopentanoate => NADP + 2,3-Dihydroxy-3-methylvalerate  (cytosol)
   KEGG R05068; MetaNetX MNXR100905, MNXR134506

12. (R)-2,3-Dihydroxy-3-methylpentanoate hydro-lyase, EC 4.2.1.9
   2,3-Dihydroxy-3-methylvalerate => H2O + 3MOP  (cytosol)
   Genes: bin22.fa_assembly.RAST.CDS.480 and bin22.fa_assembly.RAST.CDS.480_mRNA and bin22.fa_assembly.RAST.CDS.2368 and bin22.fa_assembly.RAST.CDS.2368_mRNA
   Rhea 27695, 27697; KEGG R05070; MetaNetX MNXR97359, MNXR134508

13. pyruvate:pyruvate acetaldehydetransferase (decarboxylating), EC 4.1.3.18, 2.2.1.6
   2 Pyruvate + H+ => CO2 + (2S)-2-hydroxy-2-methyl-3-oxobutanoate  (cytosol)
   Genes: bin22.fa_assembly.RAST.CDS.2129 and bin22.fa_assembly.RAST.CDS.2129_mRNA
   Rhea 25252; KEGG R00226; MetaNetX MNXR95271

14. (R)-2,3-Dihydroxy-3-methylbutanoate hydro-lyase, EC 4.2.1.9
   (2R)-2,3-dihydroxy-3-methylbutanoate => H2O + 3-Methyl-2-oxobutanoate  (cytosol)
   Genes: bin22.fa_assembly.RAST.CDS.480 and bin22.fa_assembly.RAST.CDS.480_mRNA and bin22.fa_assembly.RAST.CDS.2368 and bin22.fa_assembly.RAST.CDS.2368_mRNA
   Rhea 24812; KEGG R04441; MetaNetX MNXR97358

Genes: bin22.fa_assembly.RAST.CDS.2014, bin22.fa_assembly.RAST.CDS.2014_mRNA, bin22.fa_assembly.RAST.CDS.1210, bin22.fa_assembly.RAST.CDS.1210_mRNA, bin22.fa_assembly.RAST.CDS.966, bin22.fa_assembly.RAST.CDS.2012_mRNA, bin22.fa_assembly.RAST.CDS.2012, bin22.fa_assembly.RAST.CDS.607, bin22.fa_assembly.RAST.CDS.966_mRNA, bin22.fa_assembly.RAST.CDS.2013_mRNA, bin22.fa_assembly.RAST.CDS.607_mRNA, bin22.fa_assembly.RAST.CDS.2013, bin22.fa_assembly.RAST.CDS.608, bin22.fa_assembly.RAST.CDS.362, bin22.fa_assembly.RAST.CDS.362_mRNA, bin22.fa_assembly.RAST.CDS.608_mRNA, bin22.fa_assembly.RAST.CDS.480, bin22.fa_assembly.RAST.CDS.480_mRNA, bin22.fa_assembly.RAST.CDS.2368, bin22.fa_assembly.RAST.CDS.2368_mRNA, bin22.fa_assembly.RAST.CDS.609, bin22.fa_assembly.RAST.CDS.609_mRNA, bin22.fa_assembly.RAST.CDS.2129, bin22.fa_assembly.RAST.CDS.2129_mRNA